One subsystem of 28118.6 (emmamglass/Bacterial_Pathogens_GENRE_Database), a genome-scale metabolic model of Odoribacter splanchnicus: 14 reactions and 18 genes.
The model file names no subsystems; reactions are grouped by the subsystem or pathway that their identifiers have in BiGG, VMH, KEGG or MetaCyc, so a group may be only a fragment of its pathway.
Gene identifiers with a prefix, such as mbj:KQ51_01759, appear to be sequence matches in KEGG and can belong to other species.

1. Ribokinase, EC 2.7.1.15
   D-Ribose + ATP ⇌ ribose-5-phosphate + ADP + H+  (cytosol)
   Genes: mbj:KQ51_01759 or phau:PH4a_17015

2. 5-phosphoribose pyrophosphorylase, EC 2.7.6.1
   ATP + ribose-5-phosphate ⇌ AMP + H+ + PRPP  (cytosol)
   Genes: osp:Odosp_2644

3. 5-phosphoribose isomerase, EC 5.3.1.6
   ribose-5-phosphate ⇌ D-Ribulose5-phosphate  (cytosol)
   Genes: osp:Odosp_2846 or muc:MuYL_4757

4. Phosphogluconate Dehydrogenase (Decarboxylating), EC 1.1.1.351, 1.1.1.44
   6-Phospho-D-gluconate + NADP ⇌ D-Ribulose5-phosphate + NADPH + CO2  (cytosol)
   Genes: osp:Odosp_2189

5. Erythrose-4-Phosphate Epimerase, EC 5.1.3.1
   D-Ribulose5-phosphate ⇌ D-Xylulose5-phosphate  (cytosol)
   Genes: osp:Odosp_0248

6. Transketolase, EC 2.2.1.1
   D-Xylulose5-phosphate + alpha-D-Ribose 5-phosphate ⇌ Sedoheptulose7-phosphate + Glyceraldehyde3-phosphate  (cytosol)
   Genes: osp:Odosp_0864 or apv:Apar_0129

7. D-Fructose 6-phosphate:D-glyceraldehyde-3-phosphate glycolaldehyde transferase, EC 2.2.1.1
   D-Xylulose5-phosphate + D-Erythrose4-phosphate ⇌ Glyceraldehyde3-phosphate + 6-O-phosphonato-beta-D-fructofuranose  (cytosol)
   Genes: osp:Odosp_0864 or apv:Apar_0129

8. 2-Deoxy-D-Ribose-5-Phosphate Acetaldehyde-Lyase (D-Glyceraldehyde-3-Phosphate-Forming), EC 4.1.2.4
   deoxyribose-5-phosphate ⇌ Acetaldehyde + Glyceraldehyde3-phosphate  (cytosol)
   Genes: tid:Thein_0176 or osp:Odosp_2672

9. Transaldolase, EC 2.2.1.2
   Glyceraldehyde3-phosphate + Sedoheptulose7-phosphate ⇌ D-fructose-6-phosphate + D-Erythrose4-phosphate  (cytosol)
   Genes: osp:Odosp_1854

10. Deoxyribokinase, EC 2.7.1.15
   deoxyribose-5-phosphate + ADP + H+ ⇌ Thyminose + ATP  (cytosol)
   Genes: mbj:KQ51_01759 or phau:PH4a_17015

11. ATP:(R)-glycerate 2-phosphotransferase, EC 2.7.1.-, 2.7.1.165, 2.7.1.31
   Glycerate + ATP ⇌ 2-Phospho-D-glycerate + ADP + H+  (cytosol)
   Genes: caer:CSV91_07250 or osp:Odosp_0468

12. 6-phosphoglucose dehydrogenase, EC 1.1.1.49
   NADP + beta-D-Glucose 6-phosphate ⇌ 6-phospho-D-glucono-1-5-lactone + NADPH + H+  (cytosol)
   Genes: osp:Odosp_2188

13. 6-Phosphogluconolactonase, EC 3.1.1.31
   H2O + 6-phospho-D-glucono-1-5-lactone ⇌ H+ + 6-Phospho-D-gluconate  (cytosol)
   Genes: osp:Odosp_1837

14. Phosphoglucomutase, EC 5.4.2.2, 5.4.2.7
   Ribose 1-phosphate ⇌ alpha-D-Ribose 5-phosphate  (cytosol)
   Genes: salx:SALLE_v1c03860 or osp:Odosp_1923

Subsystem: Pentose phosphate pathway